Gut microbiome atlas model msp_0287: genome-scale metabolic model of Alistipes ihumii (metagenomic species pangenome msp_0287)
An automatically built model of a metagenomic species pangenome from the Human Gut Microbiome Atlas. It has no gene rules.

The model has 1705 reactions, 1644 metabolites and 0 genes. Metabolites by compartment: cytosol 1492, boundary 151, extracellularC 1.
The model file names no subsystems; reactions are grouped by the subsystem or pathway that their identifiers have in BiGG, VMH, KEGG or MetaCyc, so a group may be only a fragment of its pathway.

Subsystems (reactions, genes):
- Reactions with no subsystem: 500, 0
- Transport: 162, 0
- Exchange and demand reactions: 141, 0
- Purine metabolism: 55, 0
- Fatty acid biosynthesis: 48, 0
- Pyrimidine metabolism: 41, 0
- Porphyrin and chlorophyll metabolism: 24, 0
- Arginine and proline metabolism: 23, 0
- Glycolysis / Gluconeogenesis: 21, 0
- Cysteine and methionine metabolism: 21, 0
- Glycine, serine and threonine metabolism: 21, 0
- Galactose metabolism: 20, 0
- Aminoacyl-tRNA biosynthesis: 18, 0
- Starch and sucrose metabolism: 17, 0
- Terpenoid backbone biosynthesis: 17, 0
- Pentose phosphate pathway: 16, 0
- Amino sugar and nucleotide sugar metabolism: 15, 0
- Alanine, aspartate and glutamate metabolism: 15, 0
- Valine, leucine and isoleucine degradation: 15, 0
- Glycerophospholipid metabolism: 15, 0
- Glycerolipid metabolism: 15, 0
- One carbon pool by folate: 15, 0
- Glyoxylate and dicarboxylate metabolism: 14, 0
- Nicotinate and nicotinamide metabolism: 14, 0
- Ubiquinone and other terpenoid-quinone biosynthesis: 14, 0
- Tyrosine metabolism: 14, 0
- Lipopolysaccharide biosynthesis: 14, 0
- Pantothenate and CoA biosynthesis: 13, 0
- Pyruvate metabolism: 13, 0
- Folate biosynthesis: 13, 0
- Lysine biosynthesis: 13, 0
- Phenylalanine, tyrosine and tryptophan biosynthesis: 13, 0
- Valine, leucine and isoleucine biosynthesis: 13, 0
- Steroid hormone biosynthesis: 13, 0
- Pentose and glucuronate interconversions: 12, 0
- Fructose and mannose metabolism: 11, 0
- Histidine metabolism: 11, 0
- Vitamin B6 metabolism: 10, 0
- Citrate cycle (TCA cycle): 10, 0
- Drug metabolism - other enzymes: 10, 0
- Riboflavin metabolism: 9, 0
- Propanoate metabolism: 9, 0
- Butanoate metabolism: 9, 0
- Fatty Acid Degradation: 9, 0
- Thiamine metabolism: 8, 0
- Tryptophan metabolism: 8, 0
- Primary bile acid biosynthesis: 8, 0
- Peptidoglycan biosynthesis: 8, 0
- Streptomycin biosynthesis: 7, 0
- Phenylalanine metabolism: 6, 0
- Chloroalkane and chloroalkene degradation: 6, 0
- Taurine and hypotaurine metabolism: 5, 0
- Glutathione metabolism: 5, 0
- beta-Alanine metabolism: 5, 0
- Biotin metabolism: 5, 0
- Ascorbate and aldarate metabolism: 5, 0
- Nitrogen metabolism: 4, 0
- D-Glutamine and D-glutamate metabolism: 4, 0
- Sulfur metabolism: 4, 0
- Methane metabolism: 4, 0
- Inositol phosphate metabolism: 4, 0
- Phenylpropanoid biosynthesis: 4, 0
- Benzoate degradation: 4, 0
- Ether lipid metabolism: 4, 0
- Biosynthesis of 12-, 14- and 16-membered macrolides: 4, 0
- Lipoic acid metabolism: 4, 0
- Synthesis and degradation of ketone bodies: 3, 0
- Aminobenzoate degradation: 3, 0
- Polyketide sugar unit biosynthesis: 3, 0
- Sphingolipid metabolism: 3, 0
- Nitrotoluene degradation: 3, 0
- Drug metabolism - cytochrome P450: 3, 0
- Retinol metabolism: 3, 0
- D-Alanine metabolism: 2, 0
- Carbon fixation in photosynthetic organisms: 2, 0
- L-idonate degradation: 2, 0
- Cyanoamino acid metabolism: 2, 0
- Penicillin and cephalosporin biosynthesis: 2, 0
- Lysine degradation: 2, 0
- Steroid biosynthesis: 2, 0
- enterobacterial common antigen biosynthesis: 2, 0
- Selenocompound metabolism: 2, 0
- Caprolactam degradation: 2, 0
- Butirosin and neomycin biosynthesis: 2, 0
- Naphthalene degradation: 2, 0
- superpathway of fatty acid biosynthesis II (plant): 2, 0
- (aminomethyl)phosphonate degradation: 1, 0
- pyruvate fermentation to acetate and lactate I: 1, 0
- superoxide radicals degradation: 1, 0
- glucose and glucose-1-phosphate degradation: 1, 0
- Carbon fixation pathways in prokaryotes: 1, 0
- superpathway of chorismate metabolism: 1, 0
- S-methyl-5-thio-alpha-D-ribose 1-phosphate degradation II: 1, 0
- pentose phosphate pathway (oxidative branch) I: 1, 0
- trehalose biosynthesis I: 1, 0
- sorbitol biosynthesis II: 1, 0
- beta-alanine biosynthesis II: 1, 0
- glycerol degradation V: 1, 0
- superpathway of (Kdo)2-lipid A biosynthesis: 1, 0
- succinoglycan biosynthesis: 1, 0
- sedoheptulose bisphosphate bypass: 1, 0
- L-lysine biosynthesis I: 1, 0
- C5-Branched dibasic acid metabolism: 1, 0
- methylglyoxal degradation VI: 1, 0
- superpathway of seleno-compound metabolism: 1, 0
- D-Arginine and D-ornithine metabolism: 1, 0
- lactose degradation II: 1, 0
- Polycyclic aromatic hydrocarbon degradation: 1, 0
- Limonene and pinene degradation: 1, 0
- Biosynthesis of ansamycins: 1, 0
- Metabolism of xenobiotics by cytochrome P450: 1, 0
- superpathway of L-arginine and L-ornithine degradation: 1, 0
- long-chain fatty acid activation: 1, 0
- N-Glycan biosynthesis: 1, 0
- Salmonella enterica serotype O:4 O antigen biosynthesis (group B1): 1, 0
- Glycosphingolipid biosynthesis - ganglio series: 1, 0
- hypusine biosynthesis: 1, 0
- UREA CYCLE: 1, 0
- vancomycin resistance I: 1, 0
- Biosynthesis of unsaturated fatty acids: 1, 0
- superpathway of cytosolic glycolysis (plants), pyruvate dehydrogenase and TCA cycle: 1, 0
- palmitate biosynthesis I (animals and fungi): 1, 0
- superpathway of branched chain amino acid biosynthesis: 1, 0
- superpathway of methylglyoxal degradation: 1, 0
- spermine and spermidine degradation I: 1, 0
- superpathway of phospholipid biosynthesis I (bacteria): 1, 0
- Flavone and flavonol biosynthesis: 1, 0
- Phosphonate and phosphinate metabolism: 1, 0
- sulfide oxidation III (persulfide dioxygenase): 1, 0
- ketogluconate metabolism: 1, 0
- ATP biosynthesis: 1, 0
- L-leucine degradation I: 1, 0

Biomass reaction Biomass_Bacteria: 54.613 H2O + 59.98 ATP + 0.001787 NAD + 4.5e-05 NADH + 0.000335 NADPH + 0.000112 NADP + 0.000168 CoA + 0.01128 NH3 + 0.000223 FAD + 0.000223 Pyridoxal phosphate + 0.000223 S-Adenosyl-L-methionine + 0.000279 Acetyl-CoA + 0.2557 L-Glutamate + 0.000223 Heme + 0.003008 Mn2+ + 0.5953 Glycine + 0.003008 Zn2+ + 0.4991 L-Alanine + 0.2091 GTP + 0.3334 L-Lysine + 0.2342 L-Aspartate + 0.000223 GSH + 0.00376 Sulfate + 0.2874 L-Arginine + 0.1298 CTP + 0.2557 L-Glutamine + 0.2097 L-Serine + 0.000223 TPP + 0.003008 Cu2+ + 0.1493 L-Methionine + 0.1401 UTP + 0.004512 Ca2+ + 0.05523 L-Tryptophan + 0.18 L-Phenylalanine + 0.134 L-Tyrosine + 3.1e-05 Malonyl-CoA + 9.8e-05 Succinyl-CoA + 0.08899 L-Cysteine + 0.000223 Tetrahydrofolate + 0.004512 Cl- + 0.4378 L-Leucine + 0.02481 dATP + 0.03327 Putrescine + 0.0921 L-Histidine + 0.000223 5-10-Methylenetetrahydrofolate + 0.2148 L-Proline + 0.2342 L-Asparagine + 0.003008 Co2+ + 0.4119 L-Valine + 0.2465 L-Threonine + 0.000223 10-Formyltetrahydrofolate + 0.000223 Chorismate + 0.000223 Riboflavin + 0.02561 dGTP + 0.007519 Mg + 0.006744 Spermidine + 0.2823 L-Isoleucine + 0.000223 5-Methyltetrahydrofolate + 0.02561 dCTP + 0.02481 TTP + 0.000223 Siroheme + 5.5e-05 Bactoprenyl diphosphate + 0.006767 Fe2+ + 0.006767 fe3 + 0.001345 two linked disacharide tripeptide murein units (uncrosslinked, middle of chain) + 0.000605 two disacharide linked murein units, tripeptide crosslinked tetrapeptide (A2pm->D-ala) (middle of chain) + 0.005381 two linked disacharide tetrapeptide murein units (uncrosslinked, middle of chain) + 0.005448 two disacharide linked murein units, tetrapeptide corsslinked tetrapeptide (A2pm->D-ala) (middle of chain) + 0.000673 three disacharide linked murein units (tetrapeptide crosslinked tetrapeptide (A2pm->D-ala) & tetrapeptide corsslinked tetrapeptide (A2pm->D-ala)) (middle of chain) => 59.81 ADP + 58.8062 Phosphate + 0.7498 PPi + 59.81 H+ + Biomass